Pyruvate metabolism in an organism or community that the file does not name
Subsystem of Pseudomonas_E_qingdaonensis_S29_bc29__testmultiplegenomes.RAST.fbamodel (TheMEMOLab/SalmonMicrobialGenomeAtlas_SMGA), a genome-scale metabolic model of an organism or community that the file does not name. It holds 10 reactions and 20 genes.
The model file names no subsystems; reactions are grouped by the subsystem or pathway that their identifiers have in BiGG, VMH, KEGG or MetaCyc, so a group may be only a fragment of its pathway.

1. S Lactoylglutathione hydrolase (rxn01274_c0), EC 3.1.2.6
   H2O + (R)-S-Lactoylglutathione → GSH + H+ + D-Lactate  (cytosol_0)
   Genes: Pseudomonas_E_qingdaonensis_S29_bc29__testmultiplegenomes.RAST.CDS.718

2. S Lactoylglutathione methylglyoxal lyase isomerizing (rxn01834_c0), EC 4.4.1.5
   (R)-S-Lactoylglutathione ⇌ GSH + 2-Oxopropanal  (cytosol_0)
   Genes: Pseudomonas_E_qingdaonensis_S29_bc29__testmultiplegenomes.RAST.CDS.2209

3. Lactaldehyde NAD plus oxidoreductase (rxn01831_c0), EC 1.1.1.21, 1.1.1.78, 1.1.1.79
   NAD + D-Lactaldehyde ⇌ NADH + H+ + 2-Oxopropanal  (cytosol_0)
   Genes: Pseudomonas_E_qingdaonensis_S29_bc29__testmultiplegenomes.RAST.CDS.5951 or Pseudomonas_E_qingdaonensis_S29_bc29__testmultiplegenomes.RAST.CDS.5951

4. Lactate NAD plus oxidoreductase (rxn00500_c0), EC 1.1.1.28
   NAD + D-Lactate ⇌ NADH + Pyruvate + H+  (cytosol_0)
   Genes: Pseudomonas_E_qingdaonensis_S29_bc29__testmultiplegenomes.RAST.CDS.143

5. ATP:pyruvate,water phosphotransferase (rxn00147_c0), EC 2.7.9.2
   H2O + ATP + Pyruvate → Phosphate + AMP + Phosphoenolpyruvate + 3 H+  (cytosol_0)
   Genes: Pseudomonas_E_qingdaonensis_S29_bc29__testmultiplegenomes.RAST.CDS.529 or Pseudomonas_E_qingdaonensis_S29_bc29__testmultiplegenomes.RAST.CDS.528

6. phosphate oxaloacetate carboxy lyase adding phosphatephosphoenolpyruvate forming (rxn00251_c0), EC 4.1.1.31
   Phosphate + Oxaloacetate + H+ ⇌ H2O + CO2 + Phosphoenolpyruvate  (cytosol_0)
   Genes: Pseudomonas_E_qingdaonensis_S29_bc29__testmultiplegenomes.RAST.CDS.3340 or Pseudomonas_E_qingdaonensis_S29_bc29__testmultiplegenomes.RAST.CDS.3339

7. (S)-Lactate:ferricytochrome-c 2-oxidoreductase (rxn00145_c0), EC 1.1.2.3
   Pyruvate + 2 H+ + 2 Cytochrome c2+ → 2 Cytochrome c3+ + L-Lactate  (cytosol_0)
   Genes: Pseudomonas_E_qingdaonensis_S29_bc29__testmultiplegenomes.RAST.CDS.5762 or Pseudomonas_E_qingdaonensis_S29_bc29__testmultiplegenomes.RAST.CDS.5763

8. (S)-lactaldehyde:NAD+ oxidoreductase (rxn01053_c0), EC 1.2.1.-, 1.2.1.21, 1.2.1.22
   H2O + NAD + L-Lactaldehyde ⇌ NADH + 2 H+ + L-Lactate  (cytosol_0)
   Genes: (Pseudomonas_E_qingdaonensis_S29_bc29__testmultiplegenomes.RAST.CDS.803 or Pseudomonas_E_qingdaonensis_S29_bc29__testmultiplegenomes.RAST.CDS.802) or Pseudomonas_E_qingdaonensis_S29_bc29__testmultiplegenomes.RAST.CDS.5064

9. acetyl CoA glyoxylate C acetyltransferase thioester hydrolysing carboxymethyl forming (rxn00330_c0), EC 2.3.3.9, 4.1.3.2
   H2O + Acetyl-CoA + Glyoxalate → CoA + H+ + L-Malate  (cytosol_0)
   Genes: Pseudomonas_E_qingdaonensis_S29_bc29__testmultiplegenomes.RAST.CDS.5384 or Pseudomonas_E_qingdaonensis_S29_bc29__testmultiplegenomes.RAST.CDS.809 or Pseudomonas_E_qingdaonensis_S29_bc29__testmultiplegenomes.RAST.CDS.808

10. (S)-Malate:(acceptor) oxidoreductase (rxn00935_c0), EC 1.1.5.4
   FAD + H+ + L-Malate ⇌ Oxaloacetate + FADH2  (cytosol_0)
   Genes: Pseudomonas_E_qingdaonensis_S29_bc29__testmultiplegenomes.RAST.CDS.2105 or Pseudomonas_E_qingdaonensis_S29_bc29__testmultiplegenomes.RAST.CDS.2106 or Pseudomonas_E_qingdaonensis_S29_bc29__testmultiplegenomes.RAST.CDS.3802 or Pseudomonas_E_qingdaonensis_S29_bc29__testmultiplegenomes.RAST.CDS.570

Genes: Pseudomonas_E_qingdaonensis_S29_bc29__testmultiplegenomes.RAST.CDS.2105, Pseudomonas_E_qingdaonensis_S29_bc29__testmultiplegenomes.RAST.CDS.2106, Pseudomonas_E_qingdaonensis_S29_bc29__testmultiplegenomes.RAST.CDS.3802, Pseudomonas_E_qingdaonensis_S29_bc29__testmultiplegenomes.RAST.CDS.570, Pseudomonas_E_qingdaonensis_S29_bc29__testmultiplegenomes.RAST.CDS.529, Pseudomonas_E_qingdaonensis_S29_bc29__testmultiplegenomes.RAST.CDS.528, Pseudomonas_E_qingdaonensis_S29_bc29__testmultiplegenomes.RAST.CDS.3340, Pseudomonas_E_qingdaonensis_S29_bc29__testmultiplegenomes.RAST.CDS.3339, Pseudomonas_E_qingdaonensis_S29_bc29__testmultiplegenomes.RAST.CDS.143, Pseudomonas_E_qingdaonensis_S29_bc29__testmultiplegenomes.RAST.CDS.718, Pseudomonas_E_qingdaonensis_S29_bc29__testmultiplegenomes.RAST.CDS.5384, Pseudomonas_E_qingdaonensis_S29_bc29__testmultiplegenomes.RAST.CDS.809, Pseudomonas_E_qingdaonensis_S29_bc29__testmultiplegenomes.RAST.CDS.808, Pseudomonas_E_qingdaonensis_S29_bc29__testmultiplegenomes.RAST.CDS.2209, Pseudomonas_E_qingdaonensis_S29_bc29__testmultiplegenomes.RAST.CDS.5762, Pseudomonas_E_qingdaonensis_S29_bc29__testmultiplegenomes.RAST.CDS.5763, Pseudomonas_E_qingdaonensis_S29_bc29__testmultiplegenomes.RAST.CDS.5951, Pseudomonas_E_qingdaonensis_S29_bc29__testmultiplegenomes.RAST.CDS.803, Pseudomonas_E_qingdaonensis_S29_bc29__testmultiplegenomes.RAST.CDS.802, Pseudomonas_E_qingdaonensis_S29_bc29__testmultiplegenomes.RAST.CDS.5064